Sulfur cycle - Lysobacter sp. CW239
KEGG pathway lyw01320
Organism: Lysobacter sp. CW239 (Prokaryotes > Bacteria > other Gammaproteobacteria > Lysobacter)
Genes are placed on KEGG's reference pathway by orthology. The organism may not use every step.
Only part of this genome's gene assignments is listed here.
Class: Pathway map

[Reactions]
- Sulfate => Adenylyl sulfate. ATP + Sulfate <=> Diphosphate + Adenylyl sulfate (R00529, EC 2.7.7.4). Catalysed by bifunctional enzyme CysN/CysC: cysN (H2514_01615); sulfate adenylyltransferase subunit 2: cysD (H2514_01620).
- Adenylyl sulfate => 3'-Phosphoadenylyl sulfate. ATP + Adenylyl sulfate <=> ADP + 3'-Phosphoadenylyl sulfate (R00509, EC 2.7.1.25). Catalysed by bifunctional enzyme CysN/CysC: cysN.
